Biosynthesis of amino acids - Corynebacterium coyleae
KEGG pathway ccoy01230
Organism: Corynebacterium coyleae (Prokaryotes > Bacteria > Actinomycetota > Corynebacterium)
Derived from the reference map by orthology, which does not show that the pathway is active here.
Class: Pathway map

This map presents a modular architecture of the biosynthesis pathways of twenty amino acids, which may be viewed as consisting of the core part and its extensions. The core part is the KEGG module for conversion of three-carbon compounds from glyceraldehyde-3P to pyruvate, together with the pathways around serine and glycine. This KEGG module is the most conserved one in the KEGG MODULE database and is found in almost all the completely sequenced genomes. The extensions are the pathways containing the reaction modules RM001, RM033, RM032, and RM002 for biosynthesis of branched-chain amino acids (left) and basic amino acids (bottom), and the pathways for biosynthesis of histidine and aromatic amino acids (top right). It is interesting to note that the so-called essential amino acids that cannot be synthesized in human and other organisms generally appear in these extensions. Furthermore, the bottom extension of basic amino acids appears to be most divergent containing multiple pathways for lysine biosynthesis and multiple gene sets for arginine biosynthesis.

Valine/isoleucine biosynthesis, pyruvate => valine / 2-oxobutanoate => isoleucine (module M00019, complete in this genome)
Step 1: Pyruvate => (S)-2-Acetolactate. (S)-2-Acetolactate + CO2 <=> 2 Pyruvate (R00226, EC 2.2.1.6). Catalysed by acetolactate synthase I/II/III large subunit: ilvB (CCOY_05665); acetolactate synthase I/III small subunit: ilvH (CCOY_05670).
Step 2: (S)-2-Acetolactate <=> 3-Hydroxy-3-methyl-2-oxobutanoic acid (R05071, EC 1.1.1.86). Catalysed by ketol-acid reductoisomerase: ilvC (CCOY_05675).
Step 3: 3-Hydroxy-3-methyl-2-oxobutanoic acid => (R)-2,3-Dihydroxy-3-methylbutanoate. (R)-2,3-Dihydroxy-3-methylbutanoate + NADP+ <=> 3-Hydroxy-3-methyl-2-oxobutanoic acid + NADPH + H+ (R04440, EC 1.1.1.86). Catalysed by ketol-acid reductoisomerase: ilvC.
* Alternative to steps 2-3: (S)-2-Acetolactate => (R)-2,3-Dihydroxy-3-methylbutanoate. (R)-2,3-Dihydroxy-3-methylbutanoate + NADP+ <=> (S)-2-Acetolactate + NADPH + H+ (R04439, EC 1.1.1.86). Catalysed by ketol-acid reductoisomerase: ilvC.
Step 4: (R)-2,3-Dihydroxy-3-methylbutanoate => 3-Methyl-2-oxobutanoic acid. (R)-2,3-Dihydroxy-3-methylbutanoate <=> 3-Methyl-2-oxobutanoic acid + H2O (R04441, EC 4.2.1.9). Catalysed by dihydroxy-acid dehydratase: ilvD (CCOY_05655).
Step 5: 3-Methyl-2-oxobutanoic acid <=> L-Valine. L-Valine + 2-Oxoglutarate <=> 3-Methyl-2-oxobutanoic acid + L-Glutamate (R01214, EC 2.6.1.42). Catalysed by branched-chain amino acid aminotransferase: ilvE1 (CCOY_08385).
Step 6: New starting compound: 2-Oxobutanoate => (S)-2-Aceto-2-hydroxybutanoate. Pyruvate + 2-Oxobutanoate <=> (S)-2-Aceto-2-hydroxybutanoate + CO2 (R08648, EC 2.2.1.6). Catalysed by acetolactate synthase I/II/III large subunit: ilvB; acetolactate synthase I/III small subunit: ilvH.
Step 7: (S)-2-Aceto-2-hydroxybutanoate <=> (R)-3-Hydroxy-3-methyl-2-oxopentanoate (R05069, EC 1.1.1.86). Catalysed by ketol-acid reductoisomerase: ilvC.
Step 8: (R)-3-Hydroxy-3-methyl-2-oxopentanoate => (R)-2,3-Dihydroxy-3-methylpentanoate. (R)-2,3-Dihydroxy-3-methylpentanoate + NADP+ <=> (R)-3-Hydroxy-3-methyl-2-oxopentanoate + NADPH + H+ (R05068, EC 1.1.1.86). Catalysed by ketol-acid reductoisomerase: ilvC.
Step 9: (R)-2,3-Dihydroxy-3-methylpentanoate => (S)-3-Methyl-2-oxopentanoic acid. (R)-2,3-Dihydroxy-3-methylpentanoate <=> (S)-3-Methyl-2-oxopentanoic acid + H2O (R05070, EC 4.2.1.9). Catalysed by dihydroxy-acid dehydratase: ilvD.
Step 10: (S)-3-Methyl-2-oxopentanoic acid <=> L-Isoleucine. L-Isoleucine + 2-Oxoglutarate <=> (S)-3-Methyl-2-oxopentanoic acid + L-Glutamate (R02199, EC 2.6.1.42). Catalysed by branched-chain amino acid aminotransferase: ilvE1.

Lysine biosynthesis, succinyl-DAP pathway, aspartate => lysine (module M00016, complete in this genome)
Step 1: L-Aspartate => 4-Phospho-L-aspartate. ATP + L-Aspartate <=> ADP + 4-Phospho-L-aspartate (R00480, EC 2.7.2.4). Catalysed by aspartate kinase: lysC (CCOY_00710).
Step 2: 4-Phospho-L-aspartate => L-Aspartate 4-semialdehyde. L-Aspartate 4-semialdehyde + Orthophosphate + NADP+ <=> 4-Phospho-L-aspartate + NADPH + H+ (R02291, EC 1.2.1.11). Catalysed by aspartate-semialdehyde dehydrogenase: asd (CCOY_00715).
Step 3: L-Aspartate 4-semialdehyde => (2S,4S)-4-Hydroxy-2,3,4,5-tetrahydrodipicolinate. L-Aspartate 4-semialdehyde + Pyruvate <=> (2S,4S)-4-Hydroxy-2,3,4,5-tetrahydrodipicolinate + H2O (R10147, EC 4.3.3.7). Catalysed by 4-hydroxy-tetrahydrodipicolinate synthase: dapA (CCOY_07545).
Step 4: (2S,4S)-4-Hydroxy-2,3,4,5-tetrahydrodipicolinate => 2,3,4,5-Tetrahydrodipicolinate. 2,3,4,5-Tetrahydrodipicolinate + NAD+ + H2O <=> (2S,4S)-4-Hydroxy-2,3,4,5-tetrahydrodipicolinate + NADH + H+ (R04198, EC 1.17.1.8). Catalysed by 4-hydroxy-tetrahydrodipicolinate reductase: dapB (CCOY_07555). Alternatively: 2,3,4,5-Tetrahydrodipicolinate + NADP+ + H2O <=> (2S,4S)-4-Hydroxy-2,3,4,5-tetrahydrodipicolinate + NADPH + H+ (R04199, EC 1.17.1.8). Catalysed by 4-hydroxy-tetrahydrodipicolinate reductase: dapB.
Step 5: 2,3,4,5-Tetrahydrodipicolinate => N-Succinyl-2-L-amino-6-oxoheptanedioate. Succinyl-CoA + 2,3,4,5-Tetrahydrodipicolinate + H2O <=> CoA + N-Succinyl-2-L-amino-6-oxoheptanedioate (R04365, EC 2.3.1.117). Catalysed by 2,3,4,5-tetrahydropyridine-2,6-dicarboxylate N-succinyltransferase: dapD1 (CCOY_04940), dapD2 (CCOY_04955).
Step 6: N-Succinyl-2-L-amino-6-oxoheptanedioate => N-Succinyl-LL-2,6-diaminoheptanedioate. N-Succinyl-LL-2,6-diaminoheptanedioate + 2-Oxoglutarate <=> N-Succinyl-2-L-amino-6-oxoheptanedioate + L-Glutamate (R04475, EC 2.6.1.17). Catalysed by acetylornithine/N-succinyldiaminopimelate aminotransferase: argD (CCOY_06050).
Step 7: N-Succinyl-LL-2,6-diaminoheptanedioate => LL-2,6-Diaminoheptanedioate. N-Succinyl-LL-2,6-diaminoheptanedioate + H2O <=> Succinate + LL-2,6-Diaminoheptanedioate (R02734, EC 3.5.1.18). Catalysed by succinyl-diaminopimelate desuccinylase: dapE2 (CCOY_04960).
Step 8: LL-2,6-Diaminoheptanedioate <=> meso-2,6-Diaminoheptanedioate (R02735, EC 5.1.1.7). Catalysed by diaminopimelate epimerase: dapF (CCOY_07405).
Step 9: meso-2,6-Diaminoheptanedioate => L-Lysine. meso-2,6-Diaminoheptanedioate <=> L-Lysine + CO2 (R00451, EC 4.1.1.20). Catalysed by diaminopimelate decarboxylase: lysA (CCOY_05335).

Methionine biosynthesis, aspartate => homoserine => methionine (module M00017, complete in this genome)
Step 1: L-Aspartate => 4-Phospho-L-aspartate. Reaction R00480 (lysC), as in step 1 of module M00016.
Step 2: 4-Phospho-L-aspartate => L-Aspartate 4-semialdehyde. Reaction R02291 (asd), as in step 2 of module M00016.
Step 3: L-Aspartate 4-semialdehyde => L-Homoserine. L-Homoserine + NAD+ <=> L-Aspartate 4-semialdehyde + NADH + H+ (R01773, EC 1.1.1.3). Catalysed by homoserine dehydrogenase: hom (CCOY_05340). Alternatively: L-Homoserine + NADP+ <=> L-Aspartate 4-semialdehyde + NADPH + H+ (R01775, EC 1.1.1.3). Catalysed by homoserine dehydrogenase: hom.
Step 4: L-Homoserine => O-Succinyl-L-homoserine. Succinyl-CoA + L-Homoserine <=> CoA + O-Succinyl-L-homoserine (R01777, EC 2.3.1.46). Catalysed by homoserine O-acetyltransferase/O-succinyltransferase: metX (CCOY_02490).
Step 5: O-Succinyl-L-homoserine => L-Cystathionine. O-Succinyl-L-homoserine + L-Cysteine <=> L-Cystathionine + Succinate (R03260, EC 2.5.1.48). Catalysed by cystathionine gamma-synthase: metB (CCOY_09470).
Step 6: From the product of step 3: L-Homoserine => O-Phospho-L-homoserine. ATP + L-Homoserine <=> ADP + O-Phospho-L-homoserine (R01771, EC 2.7.1.39). Catalysed by homoserine kinase: thrB (CCOY_05345).
Step 7: O-Phospho-L-homoserine => L-Cystathionine. Reaction R13363. No gene is listed for this step.
Step 8: L-Cystathionine => L-Homocysteine. L-Cystathionine + H2O <=> L-Homocysteine + Ammonia + Pyruvate (R01286, EC 4.4.1.13). Catalysed by cysteine-S-conjugate beta-lyase: patB (CCOY_09150).
Step 9: L-Homocysteine => L-Methionine. 5-Methyltetrahydropteroyltri-L-glutamate + L-Homocysteine <=> Tetrahydropteroyltri-L-glutamate + L-Methionine (R04405, EC 2.1.1.14). Catalysed by 5-methyltetrahydropteroyltriglutamate--homocysteine methyltransferase: metE (CCOY_00135).

Tryptophan biosynthesis, chorismate => tryptophan (module M00023, complete in this genome)
Step 1: Chorismate => Anthranilate. Chorismate + Ammonia <=> Anthranilate + Pyruvate + H2O (R00985, EC 4.1.3.27). Catalysed by anthranilate synthase component I: trpE (CCOY_11965); anthranilate synthase component II: trpG (CCOY_11970). Alternatively: Chorismate + L-Glutamine <=> Anthranilate + Pyruvate + L-Glutamate (R00986, EC 4.1.3.27). Catalysed by anthranilate synthase component I: trpE; anthranilate synthase component II: trpG.
Step 2: Anthranilate => N-(5-Phospho-D-ribosyl)anthranilate. N-(5-Phospho-D-ribosyl)anthranilate + Diphosphate <=> Anthranilate + 5-Phospho-alpha-D-ribose 1-diphosphate (R01073, EC 2.4.2.18). Catalysed by anthranilate phosphoribosyltransferase: trpD (CCOY_11975).
Step 3: N-(5-Phospho-D-ribosyl)anthranilate <=> 1-(2-Carboxyphenylamino)-1-deoxy-D-ribulose 5-phosphate (R03509, EC 5.3.1.24). Catalysed by indole-3-glycerol phosphate synthase / phosphoribosylanthranilate isomerase: trpC2 (CCOY_11980).
Step 4: 1-(2-Carboxyphenylamino)-1-deoxy-D-ribulose 5-phosphate => Indoleglycerol phosphate. 1-(2-Carboxyphenylamino)-1-deoxy-D-ribulose 5-phosphate <=> Indoleglycerol phosphate + CO2 + H2O (R03508, EC 4.1.1.48). Catalysed by indole-3-glycerol phosphate synthase: trpC1 (CCOY_08000); indole-3-glycerol phosphate synthase / phosphoribosylanthranilate isomerase: trpC2.
Step 5: Indoleglycerol phosphate => L-Tryptophan. L-Serine + Indoleglycerol phosphate <=> L-Tryptophan + D-Glyceraldehyde 3-phosphate + H2O (R02722, EC 4.2.1.20). Catalysed by tryptophan synthase alpha chain: trpA (CCOY_11990); tryptophan synthase beta chain: trpB (CCOY_11985).

Glycolysis, core module involving three-carbon compounds (module M00002, complete in this genome)
Step 1: Glycerone phosphate <=> D-Glyceraldehyde 3-phosphate. D-Glyceraldehyde 3-phosphate <=> Glycerone phosphate (R01015, EC 5.3.1.1). Catalysed by triosephosphate isomerase (TIM): tpiA (CCOY_06755).
Step 2: D-Glyceraldehyde 3-phosphate <=> 3-Phospho-D-glyceroyl phosphate. D-Glyceraldehyde 3-phosphate + Orthophosphate + NAD+ <=> 3-Phospho-D-glyceroyl phosphate + NADH + H+ (R01061, EC 1.2.1.12). Catalysed by glyceraldehyde 3-phosphate dehydrogenase (phosphorylating): gap1 (CCOY_04305), gap2 (CCOY_06765).
Step 3: 3-Phospho-D-glyceroyl phosphate <=> 3-Phospho-D-glycerate. ATP + 3-Phospho-D-glycerate <=> ADP + 3-Phospho-D-glyceroyl phosphate (R01512, EC 2.7.2.3). Catalysed by phosphoglycerate kinase: pgk (CCOY_06760).
Step 4: 3-Phospho-D-glycerate <=> 2-Phospho-D-glycerate. 2-Phospho-D-glycerate <=> 3-Phospho-D-glycerate (R01518, EC 5.4.2.11). Catalysed by 2,3-bisphosphoglycerate-dependent phosphoglycerate mutase: gpmA (CCOY_01150).
Step 5: 2-Phospho-D-glycerate <=> Phosphoenolpyruvate. 2-Phospho-D-glycerate <=> Phosphoenolpyruvate + H2O (R00658, EC 4.2.1.11). Catalysed by enolase 1/2/3: eno (CCOY_08935).
Step 6: Phosphoenolpyruvate => Pyruvate. ATP + Pyruvate <=> ADP + Phosphoenolpyruvate (R00200, EC 2.7.1.40). Catalysed by pyruvate kinase: pyk (CCOY_07990).

Ornithine biosynthesis, glutamate => ornithine (module M00028, complete in this genome)
Step 1: L-Glutamate => N-Acetyl-L-glutamate. Acetyl-CoA + L-Glutamate <=> CoA + N-Acetyl-L-glutamate (R00259, EC 2.3.1.1). Catalysed by glutamate N-acetyltransferase / amino-acid N-acetyltransferase: argJ (CCOY_06040); N-acetylglutamate synthase: CCOY_10510.
Step 2: N-Acetyl-L-glutamate => N-Acetyl-L-glutamate 5-phosphate. ATP + N-Acetyl-L-glutamate <=> ADP + N-Acetyl-L-glutamate 5-phosphate (R02649, EC 2.7.2.8). Catalysed by acetylglutamate kinase: argB (CCOY_06045).
Step 3: N-Acetyl-L-glutamate 5-phosphate => N-Acetyl-L-glutamate 5-semialdehyde. N-Acetyl-L-glutamate 5-semialdehyde + Orthophosphate + NADP+ <=> N-Acetyl-L-glutamate 5-phosphate + NADPH + H+ (R03443, EC 1.2.1.38). Catalysed by N-acetyl-gamma-glutamyl-phosphate reductase: argC (CCOY_06035).
Step 4: N-Acetyl-L-glutamate 5-semialdehyde => N-Acetylornithine. N-Acetylornithine + 2-Oxoglutarate <=> N-Acetyl-L-glutamate 5-semialdehyde + L-Glutamate (R02283, EC 2.6.1.11). Catalysed by acetylornithine/N-succinyldiaminopimelate aminotransferase: argD.
Step 5: N-Acetylornithine => L-Ornithine. N-Acetylornithine + L-Glutamate <=> L-Ornithine + N-Acetyl-L-glutamate (R02282, EC 2.3.1.35). Catalysed by glutamate N-acetyltransferase / amino-acid N-acetyltransferase: argJ.

Pentose phosphate pathway, non-oxidative phase, fructose-6P => ribose-5P (module M00007, complete in this genome)
Step 1: D-Fructose 6-phosphate + D-Glyceraldehyde 3-phosphate <=> D-Erythrose 4-phosphate + D-Xylulose 5-phosphate (R01067, EC 2.2.1.1). Catalysed by transketolase: tkt (CCOY_06725).
Step 2: D-Erythrose 4-phosphate + D-Fructose 6-phosphate <=> Sedoheptulose 7-phosphate + D-Glyceraldehyde 3-phosphate. Sedoheptulose 7-phosphate + D-Glyceraldehyde 3-phosphate <=> D-Erythrose 4-phosphate + D-Fructose 6-phosphate (R08575, EC 2.2.1.2). Catalysed by transaldolase: tal (CCOY_06730).
Step 3: Sedoheptulose 7-phosphate + D-Glyceraldehyde 3-phosphate <=> D-Ribose 5-phosphate + D-Xylulose 5-phosphate (R01641, EC 2.2.1.1). Catalysed by transketolase: tkt.
Step 4: D-Xylulose 5-phosphate <=> D-Ribulose 5-phosphate. D-Ribulose 5-phosphate <=> D-Xylulose 5-phosphate (R01529, EC 5.1.3.1). Catalysed by ribulose-phosphate 3-epimerase: rpe (CCOY_06815).
Step 5: D-Ribulose 5-phosphate <=> D-Ribose 5-phosphate. D-Ribose 5-phosphate <=> D-Ribulose 5-phosphate (R01056, EC 5.3.1.6). Catalysed by ribose 5-phosphate isomerase B: rpiB (CCOY_09455).

Citrate cycle, first carbon oxidation, oxaloacetate => 2-oxoglutarate (module M00010, complete in this genome)
Step 1: Oxaloacetate + Acetyl-CoA => Citrate. Citrate + CoA <=> Acetyl-CoA + H2O + Oxaloacetate (R00351, EC 2.3.3.1, 2.3.3.5). Catalysed by citrate synthase: gltA1 (CCOY_03825); 2-methylcitrate synthase: prpC1 (CCOY_02685).
Step 2: Citrate => Isocitrate. Citrate <=> cis-Aconitate + H2O (R01325, EC 4.2.1.3). Catalysed by aconitate hydratase: acn (CCOY_06590). Then: Isocitrate <=> cis-Aconitate + H2O (R01900, EC 4.2.1.3). Catalysed by aconitate hydratase: acn. Alternatively: Citrate <=> Isocitrate (R01324, EC 4.2.1.3). Catalysed by aconitate hydratase: acn.
Step 3: Isocitrate => 2-Oxoglutarate. Isocitrate + NADP+ <=> Oxalosuccinate + NADPH + H+ (R01899, EC 1.1.1.42). Catalysed by isocitrate dehydrogenase: icd (CCOY_02525). Then: Oxalosuccinate <=> 2-Oxoglutarate + CO2 (R00268, EC 1.1.1.42). Catalysed by isocitrate dehydrogenase: icd. Alternatively: Isocitrate + NADP+ <=> 2-Oxoglutarate + CO2 + NADPH + H+ (R00267, EC 1.1.1.42). Catalysed by isocitrate dehydrogenase: icd.

Proline biosynthesis, glutamate => proline (module M00015, complete in this genome)
Step 1: L-Glutamate => L-Glutamyl 5-phosphate. ATP + L-Glutamate <=> ADP + L-Glutamyl 5-phosphate (R00239, EC 2.7.2.11). Catalysed by glutamate 5-kinase: proB (CCOY_09300).
Step 2: L-Glutamyl 5-phosphate => L-Glutamate 5-semialdehyde. L-Glutamate 5-semialdehyde + Orthophosphate + NADP+ <=> L-Glutamyl 5-phosphate + NADPH + H+ (R03313, EC 1.2.1.41). Catalysed by glutamate-5-semialdehyde dehydrogenase: proA (CCOY_09285).
Step 3: L-Glutamate 5-semialdehyde => (S)-1-Pyrroline-5-carboxylate. L-Glutamate 5-semialdehyde <=> (S)-1-Pyrroline-5-carboxylate + H2O (R03314). Non-enzymatic.
Step 4: (S)-1-Pyrroline-5-carboxylate => L-Proline. L-Proline + NADP+ <=> (S)-1-Pyrroline-5-carboxylate + NADPH + H+ (R01251, EC 1.5.1.2). Catalysed by pyrroline-5-carboxylate reductase: proC (CCOY_01180).

Arginine biosynthesis, ornithine => arginine (module M00844, complete in this genome)
Step 1: Carbamoyl phosphate + L-Ornithine => L-Citrulline. Carbamoyl phosphate + L-Ornithine <=> Orthophosphate + L-Citrulline (R01398, EC 2.1.3.3). Catalysed by ornithine carbamoyltransferase: argF (CCOY_06055).
Step 2: L-Citrulline + L-Aspartate => N-(L-Arginino)succinate. ATP + L-Citrulline + L-Aspartate <=> AMP + Diphosphate + N-(L-Arginino)succinate (R01954, EC 6.3.4.5). Catalysed by argininosuccinate synthase: argG (CCOY_06065).
Step 3: N-(L-Arginino)succinate => L-Arginine + Fumarate. N-(L-Arginino)succinate <=> Fumarate + L-Arginine (R01086, EC 4.3.2.1). Catalysed by argininosuccinate lyase: argH (CCOY_06070).

Cysteine biosynthesis, serine => cysteine (module M00021, complete in this genome)
Step 1: L-Serine => O-Acetyl-L-serine. L-Serine + Acetyl-CoA <=> O-Acetyl-L-serine + CoA (R00586, EC 2.3.1.30). Catalysed by serine O-acetyltransferase: cysE (CCOY_09905).
Step 2: O-Acetyl-L-serine + Hydrogen sulfide => L-Cysteine. O-Acetyl-L-serine + Hydrogen sulfide <=> L-Cysteine + Acetate (R00897, EC 2.5.1.47). Catalysed by cysteine synthase: cysK1 (CCOY_09900).

Shikimate pathway, phosphoenolpyruvate + erythrose-4P => chorismate (module M00022, partly present)
Step 1: Phosphoenolpyruvate + D-Erythrose 4-phosphate => 2-Dehydro-3-deoxy-D-arabino-heptonate 7-phosphate. Phosphoenolpyruvate + D-Erythrose 4-phosphate + H2O <=> 2-Dehydro-3-deoxy-D-arabino-heptonate 7-phosphate + Orthophosphate (R01826, EC 2.5.1.54). Catalysed by 3-deoxy-7-phosphoheptulonate synthase: aroG (CCOY_08290).
Step 2: 2-Dehydro-3-deoxy-D-arabino-heptonate 7-phosphate => 3-Dehydroquinate. 2-Dehydro-3-deoxy-D-arabino-heptonate 7-phosphate <=> 3-Dehydroquinate + Orthophosphate (R03083, EC 4.2.3.4). Catalysed by 3-dehydroquinate synthase: aroB (CCOY_06945).
Step 3: 3-Dehydroquinate => 3-Dehydroshikimate. 3-Dehydroquinate <=> 3-Dehydroshikimate + H2O (R03084, EC 4.2.1.10). Catalysed by 3-dehydroquinate dehydratase II: aroQ (CCOY_06940).
Step 4: 3-Dehydroshikimate => Shikimate. Reaction R02413. No gene is listed for this step.
Step 5: Shikimate => Shikimate 3-phosphate. ATP + Shikimate <=> ADP + Shikimate 3-phosphate (R02412, EC 2.7.1.71). Catalysed by shikimate kinase: aroK (CCOY_06950).
Step 6: Shikimate 3-phosphate => 5-O-(1-Carboxyvinyl)-3-phosphoshikimate. Phosphoenolpyruvate + Shikimate 3-phosphate <=> Orthophosphate + 5-O-(1-Carboxyvinyl)-3-phosphoshikimate (R03460, EC 2.5.1.19). Catalysed by 3-phosphoshikimate 1-carboxyvinyltransferase: aroA (CCOY_02935).
Step 7: 5-O-(1-Carboxyvinyl)-3-phosphoshikimate => Chorismate. 5-O-(1-Carboxyvinyl)-3-phosphoshikimate <=> Chorismate + Orthophosphate (R01714, EC 4.2.3.5). Catalysed by chorismate synthase: aroC (CCOY_06955).

Phenylalanine biosynthesis, chorismate => phenylpyruvate => phenylalanine (module M00024, partly present)
Step 1: Chorismate <=> Prephenate (R01715, EC 5.4.99.5). Catalysed by chorismate mutase: CCOY_03960.
Step 2: Prephenate => Phenylpyruvate. Prephenate <=> Phenylpyruvate + H2O + CO2 (R01373, EC 4.2.1.51). Catalysed by prephenate dehydratase: pheA (CCOY_11300).
Step 3: Phenylpyruvate => L-Phenylalanine. L-Phenylalanine + 2-Oxoglutarate <=> Phenylpyruvate + L-Glutamate (R00694, EC 2.6.1.9). Catalysed by histidinol-phosphate aminotransferase: pat (CCOY_04410).

Tyrosine biosynthesis, chorismate => HPP => tyrosine (module M00025, partly present)
Step 1: Chorismate => Prephenate. Reaction R01715 (CCOY_03960), as in step 1 of module M00024.
Step 2: Prephenate => 3-(4-Hydroxyphenyl)pyruvate. Prephenate + NAD+ <=> 3-(4-Hydroxyphenyl)pyruvate + CO2 + NADH + H+ (R01728, EC 1.3.1.12). Catalysed by prephenate dehydrogenase: CCOY_00570.
Step 3: 3-(4-Hydroxyphenyl)pyruvate => L-Tyrosine. L-Tyrosine + 2-Oxoglutarate <=> 3-(4-Hydroxyphenyl)pyruvate + L-Glutamate (R00734, EC 2.6.1.9). Catalysed by histidinol-phosphate aminotransferase: pat.

Isoleucine biosynthesis, pyruvate => 2-oxobutanoate (module M00535, partly present)
Step 1: Pyruvate => (R)-2-Methylmalate. Reaction R07399. No gene is listed for this step.
Step 2: (R)-2-Methylmalate => 2-Methylmaleate. (R)-2-Methylmalate <=> 2-Methylmaleate + H2O (R03896, EC 4.2.1.35). Catalysed by 3-isopropylmalate/(R)-2-methylmalate dehydratase large subunit: leuC (CCOY_05810); 3-isopropylmalate/(R)-2-methylmalate dehydratase small subunit: leuD (CCOY_05815).
Step 3: 2-Methylmaleate => D-erythro-3-Methylmalate. 2-Methylmaleate + H2O <=> D-erythro-3-Methylmalate (R03898, EC 4.2.1.35). Catalysed by 3-isopropylmalate/(R)-2-methylmalate dehydratase large subunit: leuC; 3-isopropylmalate/(R)-2-methylmalate dehydratase small subunit: leuD.
Step 4: D-erythro-3-Methylmalate => 2-Oxobutanoate. 2-Oxobutanoate + CO2 + NADH + H+ <=> D-erythro-3-Methylmalate + NAD+ (R00994, EC 1.1.1.85). Catalysed by 3-isopropylmalate dehydrogenase: leuB (CCOY_05700).

Cysteine biosynthesis, methionine => cysteine (module M00609, partly present)
Step 1: L-Methionine => S-Adenosyl-L-methionine. Orthophosphate + Diphosphate + S-Adenosyl-L-methionine <=> ATP + L-Methionine + H2O (R00177, EC 2.5.1.6). Catalysed by S-adenosylmethionine synthetase: metK1 (CCOY_06855).
Step 2: S-Adenosyl-L-methionine => S-Adenosyl-L-homocysteine. Reaction R10404. No gene is listed for this step.
Step 3: S-Adenosyl-L-homocysteine => S-Ribosyl-L-homocysteine. S-Adenosyl-L-homocysteine + H2O <=> S-Ribosyl-L-homocysteine + Adenine (R00194, EC 3.2.2.9). Catalysed by adenosylhomocysteine nucleosidase: mtnN (CCOY_10850).
Step 4: S-Ribosyl-L-homocysteine => L-Homocysteine. S-Ribosyl-L-homocysteine <=> (S)-4,5-Dihydroxypentane-2,3-dione + L-Homocysteine (R01291, EC 4.4.1.21). Catalysed by S-ribosylhomocysteine lyase: luxS (CCOY_04490).
Step 5: L-Homocysteine => L-Cystathionine. Reaction R10305. No gene is listed for this step.
Step 6: L-Cystathionine => L-Cysteine. Reaction R01001. No gene is listed for this step.

Formaldehyde assimilation, ribulose monophosphate pathway (module M00345, partly present)
Step 1: D-Ribulose 5-phosphate + Formaldehyde <=> D-arabino-Hex-3-ulose 6-phosphate. Reaction R05338. No gene is listed for this step.
Step 2: D-arabino-Hex-3-ulose 6-phosphate <=> D-Fructose 6-phosphate. Reaction R05339. No gene is listed for this step.
Step 3: D-Fructose 6-phosphate <=> D-Fructose 1,6-bisphosphate. ATP + D-Fructose 6-phosphate <=> ADP + D-Fructose 1,6-bisphosphate (R00756, EC 2.7.1.11). Catalysed by ATP-dependent phosphofructokinase / diphosphate-dependent phosphofructokinase: pfkA (CCOY_05615).
Step 4: D-Fructose 1,6-bisphosphate <=> D-Glyceraldehyde 3-phosphate. D-Fructose 1,6-bisphosphate <=> Glycerone phosphate + D-Glyceraldehyde 3-phosphate (R01068, EC 4.1.2.13). Catalysed by fructose-bisphosphate aldolase, class II: fba (CCOY_10690).

Further reactions
* L-Threonine => 2-Oxobutanoate. L-Threonine <=> 2-Oxobutanoate + Ammonia (R00996, EC 4.3.1.19). Catalysed by threonine dehydratase: ilvA (CCOY_08080).
* O-Phospho-L-homoserine => L-Threonine. O-Phospho-L-homoserine + H2O <=> L-Threonine + Orthophosphate (R01466, EC 4.2.3.1). Catalysed by threonine synthase: thrC (CCOY_08485).
* L-Arogenate => L-Phenylalanine. L-Arogenate <=> L-Phenylalanine + H2O + CO2 (R00691, EC 4.2.1.51). Catalysed by prephenate dehydratase: pheA.
* D-Ribose 5-phosphate => 5-Phospho-alpha-D-ribose 1-diphosphate. ATP + D-Ribose 5-phosphate <=> AMP + 5-Phospho-alpha-D-ribose 1-diphosphate (R01049, EC 2.7.6.1). Catalysed by ribose-phosphate pyrophosphokinase: prs (CCOY_04425).
* N-(5'-Phospho-D-1'-ribulosylformimino)-5-amino-1-(5''-phospho-D-ribosyl)-4-imidazolecarboxamide => D-erythro-1-(Imidazol-4-yl)glycerol 3-phosphate. N-(5'-Phospho-D-1'-ribulosylformimino)-5-amino-1-(5''-phospho-D-ribosyl)-4-imidazolecarboxamide + L-Glutamine <=> D-erythro-1-(Imidazol-4-yl)glycerol 3-phosphate + 1-(5'-Phosphoribosyl)-5-amino-4-imidazolecarboxamide + L-Glutamate (R04558, EC 4.3.2.10). Catalysed by imidazole glycerol-phosphate synthase subunit HisH: hisH (CCOY_08015).
* 3-(Imidazol-4-yl)-2-oxopropyl phosphate => L-Histidinol phosphate. L-Histidinol phosphate + 2-Oxoglutarate <=> 3-(Imidazol-4-yl)-2-oxopropyl phosphate + L-Glutamate (R03243, EC 2.6.1.9). Catalysed by histidinol-phosphate aminotransferase: pat.
* Pyruvate => Oxaloacetate. ATP + Pyruvate + HCO3- <=> ADP + Orthophosphate + Oxaloacetate (R00344, EC 6.4.1.1). Catalysed by pyruvate carboxylase: cfiB (CCOY_02690).
* 3-Methyl-2-oxobutanoic acid => alpha-Isopropylmalate. alpha-Isopropylmalate + CoA <=> Acetyl-CoA + 3-Methyl-2-oxobutanoic acid + H2O (R01213, EC 2.3.3.13). Catalysed by 2-isopropylmalate synthase: leuA (CCOY_00700).
* alpha-Isopropylmalate => (2R,3S)-3-Isopropylmalate. (2R,3S)-3-Isopropylmalate <=> alpha-Isopropylmalate (R10170, EC 4.2.1.33). Catalysed by 3-isopropylmalate/(R)-2-methylmalate dehydratase large subunit: leuC; 3-isopropylmalate/(R)-2-methylmalate dehydratase small subunit: leuD.
* (2R,3S)-3-Isopropylmalate => 4-Methyl-2-oxopentanoate. (2R,3S)-3-Isopropylmalate + NAD+ <=> 4-Methyl-2-oxopentanoate + CO2 + NADH + H+ (R10052, EC 1.1.1.85). Catalysed by 3-isopropylmalate dehydrogenase: leuB.
* L-Aspartate => L-Asparagine. ATP + L-Aspartate + L-Glutamine + H2O <=> AMP + Diphosphate + L-Asparagine + L-Glutamate (R00578, EC 6.3.5.4). Catalysed by asparagine synthase (glutamine-hydrolysing): asnB (CCOY_08360).
* L-Glutamate => L-Glutamine. ATP + L-Glutamate + Ammonia <=> ADP + Orthophosphate + L-Glutamine (R00253, EC 6.3.1.2). Catalysed by glutamine synthetase: glnA1 (CCOY_00790), glnA2 (CCOY_08445), glnA3 (CCOY_08500).
* Glycine <=> L-Serine. 5,10-Methylenetetrahydrofolate + Glycine + H2O <=> Tetrahydrofolate + L-Serine (R00945, EC 2.1.2.1). Catalysed by glycine hydroxymethyltransferase: glyA1 (CCOY_04540).
* L-Serine => Pyruvate. L-Serine <=> Pyruvate + Ammonia (R00220, EC 4.3.1.17, 4.3.1.19). Catalysed by L-serine dehydratase: sdaB (CCOY_07010); threonine dehydratase: ilvA.
* L-Ornithine => L-Proline. L-Ornithine <=> L-Proline + Ammonia (R00671, EC 4.3.1.12). Catalysed by ornithine cyclodeaminase: rapL (CCOY_07320).
* 2-Oxoglutarate <=> L-Glutamate. L-Alanine + 2-Oxoglutarate <=> Pyruvate + L-Glutamate (R00258, EC 2.6.1.2). Catalysed by alanine-synthesizing transaminase: alaA (CCOY_10970).
* (S)-1-Pyrroline-5-carboxylate => L-Proline. L-Proline + NAD+ <=> (S)-1-Pyrroline-5-carboxylate + NADH + H+ (R01248, EC 1.5.1.2). Catalysed by pyrroline-5-carboxylate reductase: proC.
* O-Phospho-L-serine => L-Cysteine. O-Phospho-L-serine + Hydrogen sulfide <=> L-Cysteine + Orthophosphate (R07274, EC 2.5.1.47). Catalysed by cysteine synthase: cysK1.
* L-Histidinol => L-Histidine. L-Histidinol + 2 NAD+ + H2O <=> L-Histidine + 2 NADH + 2 H+ (R01158, EC 1.1.1.23). Catalysed by histidinol dehydrogenase: hisD (CCOY_05120).
* L-Leucine <=> 4-Methyl-2-oxopentanoate. L-Leucine + 2-Oxoglutarate <=> 4-Methyl-2-oxopentanoate + L-Glutamate (R01090, EC 2.6.1.42). Catalysed by branched-chain amino acid aminotransferase: ilvE1.

Modules complete in this genome
* Valine/isoleucine biosynthesis, pyruvate => valine / 2-oxobutanoate => isoleucine (M00019)
* Cysteine biosynthesis, serine => cysteine (M00021)
* Tryptophan biosynthesis, chorismate => tryptophan (M00023)
* Ornithine biosynthesis, glutamate => ornithine (M00028)
* Citrate cycle, first carbon oxidation, oxaloacetate => 2-oxoglutarate (M00010)
* Glycolysis, core module involving three-carbon compounds (M00002)
* PRPP biosynthesis, ribose-5P => PRPP (M00005)
* Pentose phosphate pathway, non-oxidative phase, fructose-6P => ribose-5P (M00007)
* Proline biosynthesis, glutamate => proline (M00015)
* Lysine biosynthesis, succinyl-DAP pathway, aspartate => lysine (M00016)
* Methionine biosynthesis, aspartate => homoserine => methionine (M00017)
* Threonine biosynthesis, aspartate => homoserine => threonine (M00018)
* Isoleucine biosynthesis, threonine => 2-oxobutanoate => isoleucine (M00570)
* Leucine biosynthesis, 2-oxoisovalerate => 2-oxoisocaproate (M00432)
* Arginine biosynthesis, ornithine => arginine (M00844)
